One subsystem of AGORA2 Acinetobacter haemolyticus TG19599, a genome-scale metabolic model of Acinetobacter haemolyticus TG19599, version 2.01: 4 reactions and 5 genes.

reaction | equation | compartment | EC | gene rule | PMID
(3S)-3-Hydroxyacyl-CoA:NAD+ oxidoreductase | (Hydroxymethylphenyl)succinyl-CoA + Nicotinamide adenine dinucleotide ⇌ Benzoylsuccinyl-CoA + proton + Nicotinamide adenine dinucleotide - reduced | cytosol | - | B793_RS0111820 or B793_RS0101725 or B793_RS0106810 | -
3-Methylbenzaldehyde: NADP+ Oxidoreductase | 3-Methylbenzaldehyde + Water + Nicotinamide adenine dinucleotide phosphate ⇌ 2 proton + m-toluate + Nicotinamide adenine dinucleotide phosphate - reduced | cytosol | - | DS737_RS10110 [WP_005082062.1] | -
benzaldehyde:NADP+ oxidoreductase | Benzaldehyde + Water + Nicotinamide adenine dinucleotide phosphate ⇌ benzoate + 2 proton + Nicotinamide adenine dinucleotide phosphate - reduced | cytosol | - | DS737_RS10110 [WP_005082062.1] | -
4-Carboxymethyl-4-methylbut-2-en-1,4-olide methylmutase | 4-Methylmuconolactone ⇌ 3-Methylmuconolactone | cytosol | - | purE [WP_005086095.1] | -

Subsystem: Toluene degradation